GEM_coregene_L_jensenii_in_MRS (Wannesvb/2025_GEMS_syncom_vagina): Glycine and Serine Metabolism
Organism: Lactobacillus jensenii
7 reactions and 3 genes.
The model file names no subsystems; reactions are grouped by the subsystem or pathway that their identifiers have in BiGG, VMH, KEGG or MetaCyc, so a group may be only a fragment of its pathway.

1. (S)-alpha-hydroxyglutarate dehydrogenase, EC 1.1.1.272, 1.1.1.399
   (S)-2-Hydroxyglutarate + NAD+ <-> 2-Oxoglutarate + H+ + NADH  (cytosol)

2. D-serine dehydrogenase
   NADP+ + D-Serine <-> 2-Aminomalonate semialdehyde + H+ + NADPH  (cytosol)
   Genes: GCF_021495005_1_ASM2149500v1_protein_faa_WP_006584573_1

3. L-serine dehydrogenase, EC 1.1.1.276
   NADP+ + L-Serine <-> 2-Aminomalonate semialdehyde + H+ + NADPH  (cytosol)
   Genes: GCF_021495005_1_ASM2149500v1_protein_faa_WP_006584573_1

4. Glycine hydroxymethyltransferase, reversible, EC 2.1.2.1
   L-Serine + 5,6,7,8-Tetrahydrofolate <-> Glycine + H2O + 5,10-Methylenetetrahydrofolate  (cytosol)
   Genes: GCF_027155785_1_ASM2715578v1_protein_faa_WP_006588725_1

5. Glycine C-acetyltransferase, EC 2.3.1.29, 2.3.1.37
   Acetyl-CoA + Glycine <-> L-2-Amino-3-oxobutanoate + CoA  (cytosol)

6. Alanine glyoxylate aminotransferase  irreversible, EC 2.6.1.44
   L-Alanine + Glyoxylate <-> Glycine + Pyruvate  (cytosol)

7. Glycerate kinase, EC 2.7.1.165, 2.7.1.31
   ATP + (R)-Glycerate -> D-Glycerate 2-phosphate + ADP + H+  (cytosol)
   Genes: GCF_002863405_1_ASM286340v1_protein_faa_WP_006584664_1